Porphyrin and chlorophyll metabolism in Lacticaseibacillus thailandensis DSM 22698 = JCM 13996
Subsystem of Lactobacillus thailandensis DSM 22698 = JCM 13996 (Tjmoutinho/Lactobacillus), a genome-scale metabolic model of Lacticaseibacillus thailandensis DSM 22698 = JCM 13996. It holds 18 reactions and 3 genes.
The model file names no subsystems; reactions are grouped by the subsystem or pathway that their identifiers have in BiGG, VMH, KEGG or MetaCyc, so a group may be only a fragment of its pathway.

1. Uroporphyrinogen I carboxy-lyase, EC 4.1.1.37
   4 H+ + UroporphyrinogenI ⇌ 4 CO2 + CoproporphyrinogenI  (cytosol)
   Genes: 1423810_._4_._peg_._1616

2. L-Glutamate:tRNA(Glu) ligase (AMP-forming), EC 6.1.1.17, 6.1.1.24
   ATP + L-Glutamate + tRNA-Glu → PPi + AMP + H+ + L-Glutamyl-tRNA-Glu  (cytosol)
   Genes: 1423810_._4_._peg_._1966

3. precorrin-8X methylmutase, EC 5.4.1.2, 5.4.99.60
   2 H+ + Cobalt-precorrin 8 ⇌ Cobyrinate  (cytosol)
   Genes: 1423810_._4_._peg_._729

4. Precorrin 8X 11,12-methylmutase, EC 5.4.1.2, 5.4.99.61
   3 H+ + Precorrin 8 ⇌ Hydrogenobyrinate  (cytosol)
   Genes: 1423810_._4_._peg_._729

5. Uroporphyrinogen-III carboxy-lyase, EC 4.1.1.37
   4 H+ + UroporphyrinogenIII ⇌ 4 CO2 + CoproporphyrinogenIII  (cytosol)
   Genes: 1423810_._4_._peg_._1616

6. Fe(II):oxygen oxidoreductase, EC 1.16.3.1
   2 H2O + 4 fe3 → O2 + 4 H+ + 4 Fe2+  (cytosol)

7. S-Adenosyl-L-methionine:uroporphyrin-III C-methyltransferase, EC 4.99.1.4
   Sirohydrochlorin + Fe2+ → 2 H+ + Siroheme  (cytosol)

8. protoheme ferro-lyase (protoporphyrin-forming), EC 4.99.1.1
   Heme + 2 H+ → Protoporphyrin + Fe2+  (cytosol)

9. Protoporphyrinogen-IX:oxygen oxidoreductase, EC 1.3.3.4
   6 H2O + 2 Protoporphyrin → 3 O2 + 2 ProtoporphyrinogenIX  (cytosol)

10. Coproporphyrinogen:oxygen oxidoreductase(decarboxylating), EC 1.3.3.3
   2 H2O + 2 CO2 + ProtoporphyrinogenIX → O2 + 2 H+ + CoproporphyrinogenIII  (cytosol)

11. Nicotinate-nucleotide:dimethylbenzimidazole phospho-D-ribosyltransferase, EC 2.4.2.21
   Nicotinate ribonucleotide + Dimethylbenzimidazole → H+ + Niacin + alpha-Ribazole 5'-phosphate  (cytosol)

12. alpha-ribazole 5-phosphate phosphatase, EC 3.1.3.73
   H2O + alpha-Ribazole 5'-phosphate → Phosphate + alpha-Ribazole  (cytosol)

13. Adenosylcobalamin 5'-phosphate synthase, EC 2.7.8.26
   alpha-Ribazole + Adenosylcobinamide-GDP → H+ + GMP + Calomide  (cytosol)

14. ATP:cobinamide Cobeta-adenosyltransferase, EC 2.5.1.17
   ATP + H+ + Cobinamide → Triphosphate + Adenosyl cobinamide  (cytosol)

15. Adenosyl cobinamide kinase, EC 2.7.1.156
   ATP + Adenosyl cobinamide → ADP + H+ + Adenosyl cobinamide phosphate  (cytosol)

16. Adenosyl cobinamide phosphate guanyltransferase, EC 2.7.7.62
   GTP + Adenosyl cobinamide phosphate → PPi + H+ + Adenosylcobinamide-GDP  (cytosol)

17. S-Adenosyl-L-methionine:uroporphyrin-III C-methyltransferase, EC 2.1.1.107
   2 S-Adenosyl-L-methionine + UroporphyrinogenIII → 2 S-Adenosyl-homocysteine + H+ + Precorrin 2  (cytosol)

18. S-Adenosyl-L-methionine:uroporphyrin-III C-methyltransferase, EC 1.3.1.76
   NAD + Precorrin 2 → NADH + 2 H+ + Sirohydrochlorin  (cytosol)

Genes: 1423810_._4_._peg_._1616, 1423810_._4_._peg_._1966, 1423810_._4_._peg_._729